Galactose metabolism in Lactobacillus johnsonii
Subsystem of Lactobacillus johnsonii strain 117a (Tjmoutinho/Lactobacillus), a genome-scale metabolic model of Lactobacillus johnsonii. It holds 11 reactions and 14 genes.
The model file names no subsystems; reactions are grouped by the subsystem or pathway that their identifiers have in BiGG, VMH, KEGG or MetaCyc, so a group may be only a fragment of its pathway.

1. UTP:D-Tagatose 6-phosphate 1-phosphotransferase, EC 2.7.1.11
   UTP + D-Tagatose 6-phosphate <=> UDP + H+ + D-Tagatose 1,6-biphosphate  (cytosol)
   Genes: 33959_._336_._peg_._1593 or 33959_._336_._peg_._1594

2. CTP:D-Tagatose 6-phosphate 1-phosphotransferase, EC 2.7.1.11
   CTP + D-Tagatose 6-phosphate <=> H+ + CDP + D-Tagatose 1,6-biphosphate  (cytosol)
   Genes: 33959_._336_._peg_._1593 or 33959_._336_._peg_._1594

3. ATP:D-tagatose-6-phosphate 1-phosphotransferase, EC 2.7.1.11, 2.7.1.144, 2.7.1.56
   ATP + D-Tagatose 6-phosphate <=> ADP + H+ + D-Tagatose 1,6-biphosphate  (cytosol)
   Genes: (33959_._336_._peg_._1467 and 33959_._336_._peg_._538) or 33959_._336_._peg_._182 or (33959_._336_._peg_._1593 or 33959_._336_._peg_._1594) or 33959_._336_._peg_._796

4. ITP:D-Tagatose 6-phosphate 1-phosphotransferase, EC 2.7.1.11
   ITP + D-Tagatose 6-phosphate <=> H+ + IDP + D-Tagatose 1,6-biphosphate  (cytosol)
   Genes: 33959_._336_._peg_._1593 or 33959_._336_._peg_._1594

5. D-tagatose 1,6-bisphosphate D-glyceraldehyde-3-phosphate-lyase (glycerone-phosphate-forming), EC 4.1.2.40
   D-Tagatose 1,6-biphosphate <=> Glycerone-phosphate + Glyceraldehyde3-phosphate  (cytosol)
   Genes: 33959_._336_._peg_._541

6. UDPglucose 4-epimerase, EC 5.1.3.2
   UDP-glucose <=> UDP-galactose  (cytosol)
   Genes: 33959_._336_._peg_._802 or 33959_._336_._peg_._943

7. UDP-D-galactopyranose furanomutase, EC 5.4.99.9
   UDP-galactose <=> UDP-D-galacto-1,4-furanose  (cytosol)
   Genes: 33959_._336_._peg_._234

8. UTP:alpha-D-galactose-1-phosphate uridylyltransferase, EC 2.7.7.10
   UTP + D-Galactose 1-phosphate <=> PPi + UDP-galactose  (cytosol)
   Genes: 33959_._336_._peg_._1423 or 33959_._336_._peg_._795

9. sucrose glucohydrolase, EC 3.2.1.10, 3.2.1.20, 3.2.1.48
   H2O + Sucrose => D-Glucose + D-Fructose  (cytosol)
   Genes: 33959_._336_._peg_._1130

10. Lactose 6-phosphate 6-phosphogalactohydrolase, EC 3.2.1.85
   H2O + Lactose-6-phosphate => beta-D-Glucose + 6-Phospho-D-galactose  (cytosol)
   Genes: 33959_._336_._peg_._1813

11. ATP:D-galactose 1-phosphotransferase, EC 2.7.1.6
   ATP + Galactose <=> ADP + H+ + D-Galactose 1-phosphate  (cytosol)
   Genes: 33959_._336_._peg_._796